Pathway: Methane metabolism - Bdellovibrio bacteriovorus HD100
KEGG pathway bba00680
Organism: Bdellovibrio bacteriovorus HD100 (Prokaryotes > Bacteria > Bdellovibrionota > Bdellovibrio)
Genes are placed on KEGG's reference pathway by orthology. The organism may not use every step.
Class: Metabolism > Energy metabolism

[Reactions]
  Glycine => L-Serine. 5,10-Methylenetetrahydrofolate + Glycine + H2O <=> Tetrahydrofolate + L-Serine (R00945, EC 2.1.2.1). Catalysed by glycine hydroxymethyltransferase: glyA (Bd2007).
  2-Phospho-D-glycerate <=> Phosphoenolpyruvate. 2-Phospho-D-glycerate <=> Phosphoenolpyruvate + H2O (R00658, EC 4.2.1.11). Catalysed by enolase 1/2/3: eno (Bd0796).
  Phosphoenolpyruvate => Oxaloacetate. Orthophosphate + Oxaloacetate <=> H2O + Phosphoenolpyruvate + CO2 (R00345, EC 4.1.1.31). Catalysed by phosphoenolpyruvate carboxylase: ppc (Bd0608).
  Oxaloacetate => (S)-Malate. (S)-Malate + NAD+ <=> Oxaloacetate + NADH + H+ (R00342, EC 1.1.1.37). Catalysed by malate dehydrogenase: mdh (Bd0928).
  Acetate <=> Acetyl-CoA. ATP + Acetate + CoA <=> AMP + Diphosphate + Acetyl-CoA (R00235, EC 6.2.1.1). Catalysed by acetyl-CoA synthetase: Bd0504, acs (Bd1306).
  (2R)-3-Sulfolactate => 3-Sulfopyruvate. (2R)-3-Sulfolactate + NAD+ <=> 3-Sulfopyruvate + NADH + H+ (R07136, EC 1.1.1.37). Catalysed by malate dehydrogenase: mdh.
  Glycerone phosphate <=> D-Fructose 1,6-bisphosphate. D-Fructose 1,6-bisphosphate <=> Glycerone phosphate + D-Glyceraldehyde 3-phosphate (R01068, EC 4.1.2.13). Catalysed by fructose-bisphosphate aldolase, class I: fba (Bd2339).
  D-Fructose 6-phosphate => D-Fructose 1,6-bisphosphate. ATP + D-Fructose 6-phosphate <=> ADP + D-Fructose 1,6-bisphosphate (R00756, EC 2.7.1.11). Catalysed by 6-phosphofructokinase 1: unnamed protein product (Bd3384).
  3-Phospho-D-glycerate => 3-Phosphonooxypyruvate. 3-Phospho-D-glycerate + NAD+ <=> 3-Phosphonooxypyruvate + NADH + H+ (R01513, EC 1.1.1.95). Catalysed by D-3-phosphoglycerate dehydrogenase / 2-oxoglutarate reductase: serA (Bd1461), serA (Bd2892).
  L-Serine => 5,10-Methylenetetrahydromethanopterin. L-Serine + 5,6,7,8-Tetrahydromethanopterin <=> 5,10-Methylenetetrahydromethanopterin + Glycine + H2O (R09099, EC 2.1.2.1). Catalysed by glycine hydroxymethyltransferase: glyA.
  2-Phospho-D-glycerate <=> 3-Phospho-D-glycerate (R01518, EC 5.4.2.11). Catalysed by 2,3-bisphosphoglycerate-dependent phosphoglycerate mutase: gpmA (Bd2727).
  S-(Hydroxymethyl)glutathione => S-Formylglutathione. S-(Hydroxymethyl)glutathione + NAD+ <=> S-Formylglutathione + NADH + H+ (R06983, EC 1.1.1.284). Catalysed by S-(hydroxymethyl)glutathione dehydrogenase / alcohol dehydrogenase: adhC (Bd0898).
  S-Formylglutathione => Formate. S-Formylglutathione + H2O <=> Formate + Glutathione (R00527, EC 3.1.2.12). Catalysed by S-formylglutathione hydrolase: esd (Bd0899).
